Skeletal Muscle ['T3(81400)'] (ACabbia/tissueModels-distance): Vitamin B6 metabolism
Organism: an organism or community that the file does not name
4 reactions and 1 gene.
The model file names no subsystems; reactions are grouped by the subsystem or pathway that their identifiers have in BiGG, VMH, KEGG or MetaCyc, so a group may be only a fragment of its pathway.

1. pyridoxine 5-phosphate oxidase (PDX5PO)
   dioxygen + pyridoxine 5'-phosphate(2-) → hydrogen peroxide + pyridoxal 5'-phosphate(2-)  (cytoplasm)
   Genes: HGNC:30260

2. pyridoxamine 5-phosphate oxidase (PYAM5POr)
   H2O + dioxygen + pyridoxamine 5'-phosphate(1-) → hydrogen peroxide + ammonium + pyridoxal 5'-phosphate(2-)  (cytoplasm)
   Genes: HGNC:30260

3. Pyridoxamine:oxygen oxidoreductase (deaminating) Vitamin B6 metabolism EC:1.4.3.5 (r0388)
   H2O + dioxygen + pyridoxaminium(1+) → hydrogen peroxide + ammonium + pyridoxal  (cytoplasm)
   Genes: HGNC:30260

4. Pyridoxine:oxygen oxidoreductase (deaminating) Vitamin B6 metabolism EC:1.1.3.12 (r0389)
   dioxygen + pyridoxine → hydrogen peroxide + pyridoxal  (cytoplasm)
   Genes: HGNC:30260